alpha-Linolenic acid metabolism - Francisella philomiragia O#319-029
KEGG pathway fpi00592
Organism: Francisella philomiragia O#319-029 (Prokaryotes > Bacteria > other Gammaproteobacteria > Francisella)
Genes are placed on KEGG's reference pathway by orthology. The organism may not use every step.
Class: Metabolism > Lipid metabolism

## Reactions
* 3-Oxo-OPC8-CoA => OPC6-CoA. OPC6-CoA + Acetyl-CoA <=> CoA + 3-Oxo-OPC8-CoA (R07891, EC 2.3.1.16). Catalysed by acetyl-CoA acyltransferase: BF30_1483.
* 3-Oxo-OPC6-CoA => OPC4-CoA. OPC4-CoA + Acetyl-CoA <=> CoA + 3-Oxo-OPC6-CoA (R07895, EC 2.3.1.16). Catalysed by acetyl-CoA acyltransferase: BF30_1483.
* 3-Oxo-OPC4-CoA => (+)-7-Isojasmonic acid CoA. (+)-7-Isojasmonic acid CoA + Acetyl-CoA <=> CoA + 3-Oxo-OPC4-CoA (R07899, EC 2.3.1.16). Catalysed by acetyl-CoA acyltransferase: BF30_1483.
